One subsystem of 29466.62 (emmamglass/Bacterial_Pathogens_GENRE_Database), a genome-scale metabolic model of Veillonella parvula: 8 reactions and 10 genes.
The model file names no subsystems; reactions are grouped by the subsystem or pathway that their identifiers have in BiGG, VMH, KEGG or MetaCyc, so a group may be only a fragment of its pathway.
Identifiers like vpr:Vpar_1382 are KEGG genes, often of other species, which seem to stand in for this genome's matching genes.

- D-Glyceraldehyde + H2O + NAD => Glycerate + NADH + 2 H+ in the cytosol. D-Glyceraldehyde:Nad+ Oxidoreductase (EC 1.2.1.3), encoded by vpr:Vpar_1382.
- Glycerol + NAD <=> Glycerone + NADH + H+ in the cytosol. Glycerol:Nad+ 2-Oxidoreductase (EC 1.1.1.6), encoded by cno:NT01CX_1239.
- Phosphatidylglycerol + Diglucosyl-diacylglycerol <=> Glycerophosphoglycoglycerolipid + 1,2-Diacyl-sn-glycerol in the cytosol. Phosphatidylglycerol:Membrane-Derived-Oligosaccharide-D-Glucose Glycerophosphotransferase (EC 2.7.8.20), encoded by sri:SELR_26530.
- UDP-glucose + 1,2-Diacyl-sn-glycerol <=> Glcbeta1->3acyl2Gro + UDP in the cytosol. UDPglucose:1,2-diacylglycerol 3-D-glucosyltransferase (EC 2.4.1.157, 2.4.1.336), encoded by bact:AB656_04325 or vpr:Vpar_1358.
- UDP-glucose + Glcbeta1->3acyl2Gro <=> Diglucosyl-diacylglycerol + UDP in the cytosol. Diglucosyl diacylglycerol synthase (EC 2.4.1.-, 2.4.1.315), encoded by vpr:Vpar_1358.
- ATP + 1,2-Diacyl-sn-glycerol <=> ADP + H+ + 1,2-diacyl-sn-glycerol 3-phosphate in the cytosol. ATP:1,2-diacylglycerol 3-phosphotransferase (EC 2.7.1.107), encoded by apr:Apre_0330 or vdn:NCTC11831_01838.
- CoA + 2 H+ + 1,2-diacyl-sn-glycerol 3-phosphate <=> 1-Acyl-sn-glycerol 3-phosphate + Acyl-CoA in the cytosol. Acyl-Coa:1-Acyl-Sn-Glycerol-3-Phosphate 2-O-Acyltransferase (EC 2.3.1.51), encoded by vpr:Vpar_0830.
- Glycerol-3-phosphate + Acyl-CoA + H+ <=> 1-Acyl-sn-glycerol 3-phosphate + CoA in the cytosol. acyl-CoA:sn-glycerol-3-phosphate 1-O-acyltransferase (EC 2.3.1.15), encoded by vpr:Vpar_0833 or vpr:Vpar_0695.

Genes: sri:SELR_26530, bact:AB656_04325, vpr:Vpar_1358, vpr:Vpar_1382, vpr:Vpar_0833, vpr:Vpar_0695, cno:NT01CX_1239, vpr:Vpar_0830, apr:Apre_0330, vdn:NCTC11831_01838

Subsystem: Glycerolipid metabolism